29385.324 (emmamglass/PATHGENN): D-Arginine and D-ornithine metabolism
Organism: Staphylococcus saprophyticus
3 reactions and 2 genes.
The model file names no subsystems; reactions are grouped by the subsystem or pathway that their identifiers have in BiGG, VMH, KEGG or MetaCyc, so a group may be only a fragment of its pathway.
Gene identifiers with a prefix, such as ssp:SSP0708, appear to be sequence matches in KEGG and can belong to other species.

1. Ornithine Racemase, EC 5.1.1.10, 5.1.1.12, 5.1.1.9
   Ornithine <-> D-Ornithine  (cytosol)
   Genes: ssp:SSP0708

2. D-Ornithine:2-oxoglutarate aminotransferase, EC 2.6.1.21
   D-Ornithine + 2-Oxo acid <-> 2-Oxo-5-aminovalerate + D-Amino acid  (cytosol)
   Genes: ssp:SSP1013

3. D-Arginine:2-oxoglutarate aminotransferase, EC 2.6.1.21
   D-Arginine + 2-Oxo acid <-> 2-Oxo-5-guanidinopentanoate + D-Amino acid  (cytosol)
   Genes: ssp:SSP1013

Genes: ssp:SSP0708, ssp:SSP1013